# Secondary Metabolites: Cysteine Biosynthesis from Serine (SMP0455088)

Organism: Prevotella stercorea DSM 18206
Category: Metabolite Pathway / Metabolic
Propagated by homology from SMP0000993

## Description
The pathway starts with a 3-phosphoglyceric acid interacting with an NAD driven D-3-phosphoglycerate dehydrogenase / α-ketoglutarate reductase resulting in an NADH, a hydrogen ion and a phosphohydroxypyruvic acid. This compound then interacts with an L-glutamic acid through a 3-phosphoserine aminotransferase / phosphohydroxythreonine aminotransferase resulting in a oxoglutaric acid and a DL-D-phosphoserine. The latter compound then interacts with a water molecule through a phosphoserine phosphatase resulting in a phosphate and an L-serine. The L-serine interacts with an acetyl-coa through a serine acetyltransferase resulting in a release of a Coenzyme A and a O-Acetylserine. The O-acetylserine then interacts with a hydrogen sulfide through a O-acetylserine sulfhydrylase A resulting in an acetic acid, a hydrogen ion and an L-cysteine